Biosynthesis of cofactors - Corynebacterium jeikeium
KEGG pathway cjk01240
Organism: Corynebacterium jeikeium (Prokaryotes > Bacteria > Actinomycetota > Corynebacterium)
The steps and any description are KEGG's general ones. This genome's genes are matched to them by orthology.
Class: Pathway map

## Heme biosynthesis, bacteria, glutamyl-tRNA => coproporphyrin III => heme (module M00926, complete in this genome)
1. L-Glutamyl-tRNA(Glu) => (S)-4-Amino-5-oxopentanoate. L-Glutamyl-tRNA(Glu) + NADPH + H+ <=> (S)-4-Amino-5-oxopentanoate + tRNA(Glu) + NADP+ (R04109, EC 1.2.1.70). Catalysed by glutamyl-tRNA reductase: hemA (jk1902).
2. (S)-4-Amino-5-oxopentanoate => 5-Aminolevulinate. 5-Aminolevulinate <=> (S)-4-Amino-5-oxopentanoate (R02272, EC 5.4.3.8). Catalysed by glutamate-1-semialdehyde 2,1-aminomutase: hemL (jk1895).
3. 5-Aminolevulinate => Porphobilinogen. 2 5-Aminolevulinate <=> Porphobilinogen + 2 H2O (R00036, EC 4.2.1.24). Catalysed by porphobilinogen synthase: hemB (jk1899).
4. Porphobilinogen => Hydroxymethylbilane. 4 Porphobilinogen + H2O <=> Hydroxymethylbilane + 4 Ammonia (R00084, EC 2.5.1.61). Catalysed by hydroxymethylbilane synthase: hemC (jk1901).
5. Hydroxymethylbilane => Uroporphyrinogen III. Hydroxymethylbilane <=> Uroporphyrinogen III + H2O (R03165, EC 4.2.1.75). Catalysed by uroporphyrinogen III methyltransferase / synthase: hemD (jk1900).
6. Uroporphyrinogen III => Coproporphyrinogen III. Uroporphyrinogen III <=> Coproporphyrinogen III + 4 CO2 (R03197, EC 4.1.1.37). Catalysed by uroporphyrinogen decarboxylase: hemE (jk1075).
7. Coproporphyrinogen III => Coproporphyrin III. Coproporphyrinogen III + 3 Oxygen <=> Coproporphyrin III + 3 Hydrogen peroxide (R04178, EC 1.3.3.15). Catalysed by protoporphyrinogen/coproporphyrinogen III oxidase: hemG (jk1074).
8. Coproporphyrin III => Fe-coproporphyrin III. Fe-coproporphyrin III + 2 H+ <=> Coproporphyrin III + Fe2+ (R11329, EC 4.99.1.9). Catalysed by protoporphyrin/coproporphyrin ferrochelatase: hemH (jk1996).
9. Fe-coproporphyrin III => Heme. Fe-coproporphyrin III + 2 Hydrogen peroxide <=> Heme + 2 CO2 + 4 H2O (R11522, EC 1.3.98.5). Catalysed by hydrogen peroxide-dependent heme synthase: jk1073.

## Tetrahydrofolate biosynthesis, GTP => THF (module M00126, complete in this genome)
1. GTP => Formamidopyrimidine nucleoside triphosphate. GTP + H2O <=> Formamidopyrimidine nucleoside triphosphate (R00428, EC 3.5.4.16). Catalysed by GTP cyclohydrolase IA: folE (jk0279).
2. Formamidopyrimidine nucleoside triphosphate => 2,5-Diaminopyrimidine nucleoside triphosphate. Formamidopyrimidine nucleoside triphosphate + H2O <=> 2,5-Diaminopyrimidine nucleoside triphosphate + Formate (R05046, EC 3.5.4.16). Catalysed by GTP cyclohydrolase IA: folE.
3. 2,5-Diaminopyrimidine nucleoside triphosphate <=> 2,5-Diamino-6-(5'-triphosphoryl-3',4'-trihydroxy-2'-oxopentyl)-amino-4-oxopyrimidine (R05048, EC 3.5.4.16). Catalysed by GTP cyclohydrolase IA: folE.
4. 2,5-Diamino-6-(5'-triphosphoryl-3',4'-trihydroxy-2'-oxopentyl)-amino-4-oxopyrimidine => 7,8-Dihydroneopterin 3'-triphosphate. 7,8-Dihydroneopterin 3'-triphosphate + H2O <=> 2,5-Diamino-6-(5'-triphosphoryl-3',4'-trihydroxy-2'-oxopentyl)-amino-4-oxopyrimidine (R04639, EC 3.5.4.16). Catalysed by GTP cyclohydrolase IA: folE.
5. 7,8-Dihydroneopterin 3'-triphosphate => Dihydroneopterin phosphate. Reaction R04638. No gene is listed for this step.
6. Dihydroneopterin phosphate => 7,8-Dihydroneopterin. Reaction R04621. No gene is listed for this step.
  Alternative to steps 5-6: 7,8-Dihydroneopterin 3'-triphosphate => 7,8-Dihydroneopterin. 7,8-Dihydroneopterin 3'-triphosphate + 3 H2O <=> 7,8-Dihydroneopterin + 3 Orthophosphate (R04620, EC 3.1.3.1). Catalysed by alkaline phosphatase D: phoD (jk0107), jk1287.
7. 7,8-Dihydroneopterin => 6-(Hydroxymethyl)-7,8-dihydropterin. 7,8-Dihydroneopterin <=> Glycolaldehyde + 6-(Hydroxymethyl)-7,8-dihydropterin (R03504, EC 4.1.2.25). Catalysed by 7,8-dihydroneopterin aldolase/epimerase/oxygenase: folX (jk0281).
8. 6-(Hydroxymethyl)-7,8-dihydropterin => 6-Hydroxymethyl-7,8-dihydropterin diphosphate. ATP + 6-(Hydroxymethyl)-7,8-dihydropterin <=> AMP + 6-Hydroxymethyl-7,8-dihydropterin diphosphate (R03503, EC 2.7.6.3). Catalysed by 2-amino-4-hydroxy-6-hydroxymethyldihydropteridine diphosphokinase: folK (jk0282).
9. From the product of step 7: 6-(Hydroxymethyl)-7,8-dihydropterin => Dihydropteroate. 6-(Hydroxymethyl)-7,8-dihydropterin + 4-Aminobenzoate <=> Dihydropteroate + H2O (R03066, EC 2.5.1.15). Catalysed by dihydropteroate synthase: folP (jk0280).
10. From the product of step 8: 6-Hydroxymethyl-7,8-dihydropterin diphosphate => Dihydropteroate. 6-Hydroxymethyl-7,8-dihydropterin diphosphate + 4-Aminobenzoate <=> Diphosphate + Dihydropteroate (R03067, EC 2.5.1.15). Catalysed by dihydropteroate synthase: folP.
11. Dihydropteroate => Dihydrofolate. ATP + Dihydropteroate + L-Glutamate <=> ADP + Orthophosphate + Dihydrofolate (R02237, EC 6.3.2.12, 6.3.2.17). Catalysed by dihydrofolate synthase / folylpolyglutamate synthase: folC (jk0551).
12. Dihydrofolate <=> Tetrahydrofolate. Tetrahydrofolate + NAD+ <=> Dihydrofolate + NADH + H+ (R00936, EC 1.5.1.3). Catalysed by dihydrofolate reductase: folA (jk0440). Alternatively: Tetrahydrofolate + NADP+ <=> Dihydrofolate + NADPH + H+ (R00939, EC 1.5.1.3). Catalysed by dihydrofolate reductase: folA.

## Pyrimidine ribonucleotide biosynthesis, UMP => UDP/UTP,CDP/CTP (module M00052, complete in this genome)
1. UMP <=> UDP. ATP + UMP <=> ADP + UDP (R00158, EC 2.7.4.22). Catalysed by uridylate kinase: pyrH (jk1173).
2. UDP <=> UTP. ATP + UDP <=> ADP + UTP (R00156, EC 2.7.4.6). Catalysed by nucleoside-diphosphate kinase: ndk (jk0554).
3. UTP => CTP. ATP + UTP + Ammonia <=> ADP + Orthophosphate + CTP (R00571, EC 6.3.4.2). Catalysed by CTP synthase: pyrG (jk0871). Alternatively: ATP + UTP + L-Glutamine + H2O <=> ADP + Orthophosphate + CTP + L-Glutamate (R00573, EC 6.3.4.2). Catalysed by CTP synthase: pyrG.
4. CTP <=> CDP. ATP + CDP <=> ADP + CTP (R00570, EC 2.7.4.6). Catalysed by nucleoside-diphosphate kinase: ndk.

## Coenzyme A biosynthesis, pantothenate => CoA (module M00120, complete in this genome)
1. Pantothenate => D-4'-Phosphopantothenate. ATP + Pantothenate <=> ADP + D-4'-Phosphopantothenate (R03018, EC 2.7.1.33). Catalysed by type I pantothenate kinase: coaA (jk1466).
2. D-4'-Phosphopantothenate => (R)-4'-Phosphopantothenoyl-L-cysteine. CTP + D-4'-Phosphopantothenate + L-Cysteine <=> CMP + Diphosphate + (R)-4'-Phosphopantothenoyl-L-cysteine (R04231, EC 6.3.2.5). Catalysed by phosphopantothenoylcysteine decarboxylase / phosphopantothenate---cysteine ligase: dfp (jk1017).
3. (R)-4'-Phosphopantothenoyl-L-cysteine => Pantetheine 4'-phosphate. (R)-4'-Phosphopantothenoyl-L-cysteine <=> Pantetheine 4'-phosphate + CO2 (R03269, EC 4.1.1.36). Catalysed by phosphopantothenoylcysteine decarboxylase / phosphopantothenate---cysteine ligase: dfp.
4. Pantetheine 4'-phosphate => Dephospho-CoA. ATP + Pantetheine 4'-phosphate <=> Diphosphate + Dephospho-CoA (R03035, EC 2.7.7.3). Catalysed by pantetheine-phosphate adenylyltransferase: coaD (jk1209).
5. Dephospho-CoA => CoA. ATP + Dephospho-CoA <=> ADP + CoA (R00130, EC 2.7.1.24). Catalysed by dephospho-CoA kinase: coaE (jk0825).

## Adenine ribonucleotide biosynthesis, IMP => ADP,ATP (module M00049, complete in this genome)
1. IMP => N6-(1,2-Dicarboxyethyl)-AMP. GTP + IMP + L-Aspartate <=> GDP + Orthophosphate + N6-(1,2-Dicarboxyethyl)-AMP (R01135, EC 6.3.4.4). Catalysed by adenylosuccinate synthase: purA (jk0222).
2. N6-(1,2-Dicarboxyethyl)-AMP => AMP. N6-(1,2-Dicarboxyethyl)-AMP <=> Fumarate + AMP (R01083, EC 4.3.2.2). Catalysed by adenylosuccinate lyase: purB (jk0349).
3. AMP => ADP. ATP + AMP <=> 2 ADP (R00127, EC 2.7.4.3). Catalysed by adenylate kinase: adk (jk1765).
4. ADP => ATP. ATP + NDP <=> ADP + Nucleoside triphosphate (R00331, EC 2.7.4.6). Catalysed by nucleoside-diphosphate kinase: ndk.

## C1-unit interconversion, prokaryotes (module M00140, complete in this genome)
1. Tetrahydrofolate => 5,10-Methylenetetrahydrofolate. 5,10-Methylenetetrahydrofolate + Glycine + H2O <=> Tetrahydrofolate + L-Serine (R00945, EC 2.1.2.1). Catalysed by glycine hydroxymethyltransferase: glyA (jk1465).
2. 5,10-Methylenetetrahydrofolate <=> 5,10-Methenyltetrahydrofolate. 5,10-Methylenetetrahydrofolate + NADP+ <=> 5,10-Methenyltetrahydrofolate + NADPH (R01220, EC 1.5.1.5). Catalysed by methylenetetrahydrofolate dehydrogenase (NADP+) / methenyltetrahydrofolate cyclohydrolase: jk1697.
3. 5,10-Methenyltetrahydrofolate <=> 10-Formyltetrahydrofolate. 5,10-Methenyltetrahydrofolate + H2O <=> 10-Formyltetrahydrofolate + H+ (R01655, EC 3.5.4.9). Catalysed by methylenetetrahydrofolate dehydrogenase (NADP+) / methenyltetrahydrofolate cyclohydrolase: jk1697.
4. 10-Formyltetrahydrofolate => Tetrahydrofolate. Tetrahydrofolate + Formate + ATP <=> ADP + Orthophosphate + 10-Formyltetrahydrofolate (R00943, EC 6.3.4.3). Catalysed by formate--tetrahydrofolate ligase: fhs (jk0881).

## Lipoic acid biosynthesis, plants and bacteria, octanoyl-ACP => dihydrolipoyl-E2/H (module M00881, complete in this genome)
1. Octanoyl-[acp] => [Lipoyl-carrier protein E2]-N6-octanoyl-L-lysine. Octanoyl-[acp] + Lipoyl-carrier protein E2 <=> [Lipoyl-carrier protein E2]-N6-octanoyl-L-lysine + Acyl-carrier protein (R12427, EC 2.3.1.181). Catalysed by lipoyl(octanoyl) transferase: lipB (jk0706).
2. [Lipoyl-carrier protein E2]-N6-octanoyl-L-lysine => Enzyme N6-(dihydrolipoyl)lysine. [Lipoyl-carrier protein E2]-N6-octanoyl-L-lysine + [Fe-S] cluster scaffold protein carrying a [4Fe-4S]2+ cluster + 2 S-Adenosyl-L-methionine + 2 Reduced [2Fe-2S] ferredoxin + 8 H+ <=> Enzyme N6-(dihydrolipoyl)lysine + [Fe-S] cluster scaffold protein + 2 Hydrogen sulfide + 4 Fe2+ + 2 L-Methionine + 2 5'-Deoxyadenosine + 2 Oxidized [2Fe-2S] ferredoxin (R12423, EC 2.8.1.8). Catalysed by lipoyl synthase: lipA (jk0705).
3. From the substrate of step 1: Octanoyl-[acp] => [Glycine cleavage system H]-N6-octanoyl-L-lysine. Octanoyl-[acp] + Glycine cleavage system H <=> [Glycine cleavage system H]-N6-octanoyl-L-lysine + Acyl-carrier protein (R12428, EC 2.3.1.181). Catalysed by lipoyl(octanoyl) transferase: lipB.
4. [Glycine cleavage system H]-N6-octanoyl-L-lysine => Dihydrolipoylprotein. [Glycine cleavage system H]-N6-octanoyl-L-lysine + [Fe-S] cluster scaffold protein carrying a [4Fe-4S]2+ cluster + 2 S-Adenosyl-L-methionine + 2 Reduced [2Fe-2S] ferredoxin + 8 H+ <=> Dihydrolipoylprotein + [Fe-S] cluster scaffold protein + 2 Hydrogen sulfide + 4 Fe2+ + 2 L-Methionine + 2 5'-Deoxyadenosine + 2 Oxidized [2Fe-2S] ferredoxin (R12424, EC 2.8.1.8). Catalysed by lipoyl synthase: lipA.

## Heme biosynthesis, plants and bacteria, glutamate => heme (module M00121, partly present)
1. L-Glutamate => L-Glutamyl-tRNA(Glu). tRNA(Glu) + L-Glutamate + ATP <=> L-Glutamyl-tRNA(Glu) + Diphosphate + AMP (R05578, EC 6.1.1.17). Catalysed by glutamyl-tRNA synthetase: gltS (jk1281), gltX (jk2018).
2. L-Glutamyl-tRNA(Glu) => (S)-4-Amino-5-oxopentanoate. Reaction R04109 (hemA), as in step 1 of module M00926.
3. (S)-4-Amino-5-oxopentanoate => 5-Aminolevulinate. Reaction R02272 (hemL), as in step 2 of module M00926.
4. 5-Aminolevulinate => Porphobilinogen. Reaction R00036 (hemB), as in step 3 of module M00926.
5. Porphobilinogen => Hydroxymethylbilane. Reaction R00084 (hemC), as in step 4 of module M00926.
6. Hydroxymethylbilane => Uroporphyrinogen III. Reaction R03165 (hemD), as in step 5 of module M00926.
7. Uroporphyrinogen III => Coproporphyrinogen III. Reaction R03197 (hemE), as in step 6 of module M00926.
8. Coproporphyrinogen III => Protoporphyrinogen IX. Reaction R03220 or R06895. No gene is listed for this step.
9. Protoporphyrinogen IX => Protoporphyrin. Protoporphyrinogen IX + 3 Oxygen <=> Protoporphyrin + 3 Hydrogen peroxide (R03222, EC 1.3.3.4). Catalysed by protoporphyrinogen/coproporphyrinogen III oxidase: hemG.
10. Protoporphyrin => Heme. Protoporphyrin + Fe2+ <=> Heme + 2 H+ (R00310, EC 4.98.1.1). Catalysed by protoporphyrin/coproporphyrin ferrochelatase: hemH.

## Riboflavin biosynthesis, plants and bacteria, GTP => riboflavin/FMN/FAD (module M00125, partly present)
1. GTP => 2,5-Diamino-6-(5-phospho-D-ribosylamino)pyrimidin-4(3H)-one. GTP + 4 H2O <=> Formate + 2,5-Diamino-6-(5-phospho-D-ribosylamino)pyrimidin-4(3H)-one + 2 Orthophosphate (R00425, EC 3.5.4.25). Catalysed by 3,4-dihydroxy 2-butanone 4-phosphate synthase / GTP cyclohydrolase II: ribA (jk1008).
2. 2,5-Diamino-6-(5-phospho-D-ribosylamino)pyrimidin-4(3H)-one => 5-Amino-6-(5'-phosphoribosylamino)uracil. 2,5-Diamino-6-(5-phospho-D-ribosylamino)pyrimidin-4(3H)-one + H2O <=> 5-Amino-6-(5'-phosphoribosylamino)uracil + Ammonia (R03459, EC 3.5.4.26). Catalysed by diaminohydroxyphosphoribosylaminopyrimidine deaminase / 5-amino-6-(5-phosphoribosylamino)uracil reductase: ribD (jk1010).
3. 5-Amino-6-(5'-phosphoribosylamino)uracil => 5-Amino-6-(5'-phospho-D-ribitylamino)uracil. 5-Amino-6-(5'-phospho-D-ribitylamino)uracil + NADP+ <=> 5-Amino-6-(5'-phosphoribosylamino)uracil + NADPH + H+ (R03458, EC 1.1.1.193). Catalysed by diaminohydroxyphosphoribosylaminopyrimidine deaminase / 5-amino-6-(5-phosphoribosylamino)uracil reductase: ribD.
4. 5-Amino-6-(5'-phospho-D-ribitylamino)uracil => 5-Amino-6-(1-D-ribitylamino)uracil. Reaction R07280. No gene is listed for this step.
5. New starting compound: D-Ribulose 5-phosphate => L-3,4-Dihydroxybutan-2-one 4-phosphate. D-Ribulose 5-phosphate <=> L-3,4-Dihydroxybutan-2-one 4-phosphate + Formate (R07281, EC 4.1.99.12). Catalysed by 3,4-dihydroxy 2-butanone 4-phosphate synthase: ribB (jk1948); 3,4-dihydroxy 2-butanone 4-phosphate synthase / GTP cyclohydrolase II: ribA.
6. 5-Amino-6-(1-D-ribitylamino)uracil + L-3,4-Dihydroxybutan-2-one 4-phosphate => 6,7-Dimethyl-8-(D-ribityl)lumazine. 5-Amino-6-(1-D-ribitylamino)uracil + L-3,4-Dihydroxybutan-2-one 4-phosphate <=> 6,7-Dimethyl-8-(D-ribityl)lumazine + 2 H2O + Orthophosphate (R04457, EC 2.5.1.78). Catalysed by 6,7-dimethyl-8-ribityllumazine synthase: ribH (jk1007).
7. 6,7-Dimethyl-8-(D-ribityl)lumazine => Riboflavin. 2 6,7-Dimethyl-8-(D-ribityl)lumazine <=> Riboflavin + 5-Amino-6-(1-D-ribitylamino)uracil (R00066, EC 2.5.1.9). Catalysed by riboflavin synthase: ribC (jk1009).
8. Riboflavin => FMN. ATP + Riboflavin <=> ADP + FMN (R00549, EC 2.7.1.26). Catalysed by riboflavin kinase / FMN adenylyltransferase: ribF (jk1136).
9. FMN => FAD. ATP + FMN <=> Diphosphate + FAD (R00161, EC 2.7.7.2). Catalysed by riboflavin kinase / FMN adenylyltransferase: ribF.

## Menaquinone biosynthesis, chorismate (+ polyprenyl-PP) => menaquinol (module M00116, partly present)
1. Chorismate <=> Isochorismate. Reaction R01717. No gene is listed for this step.
2. Isochorismate => 2-Succinyl-5-enolpyruvyl-6-hydroxy-3-cyclohexene-1-carboxylate. Isochorismate + 2-Oxoglutarate <=> 2-Succinyl-5-enolpyruvyl-6-hydroxy-3-cyclohexene-1-carboxylate + CO2 (R08165, EC 2.2.1.9). Catalysed by 2-succinyl-5-enolpyruvyl-6-hydroxy-3-cyclohexene-1-carboxylate synthase: menD (jk1868).
3. 2-Succinyl-5-enolpyruvyl-6-hydroxy-3-cyclohexene-1-carboxylate => (1R,6R)-6-Hydroxy-2-succinylcyclohexa-2,4-diene-1-carboxylate. Reaction R08166. No gene is listed for this step.
4. (1R,6R)-6-Hydroxy-2-succinylcyclohexa-2,4-diene-1-carboxylate => 2-Succinylbenzoate. 2-Succinylbenzoate + H2O <=> (1R,6R)-6-Hydroxy-2-succinylcyclohexa-2,4-diene-1-carboxylate (R04031, EC 4.2.1.113). Catalysed by o-succinylbenzoate synthase: menC (jk1869).
5. 2-Succinylbenzoate => 2-Succinylbenzoyl-CoA. ATP + 2-Succinylbenzoate + CoA <=> AMP + Diphosphate + 2-Succinylbenzoyl-CoA (R04030, EC 6.2.1.26). Catalysed by o-succinylbenzoate---CoA ligase: menE (jk1876).
6. 2-Succinylbenzoyl-CoA => 1,4-Dihydroxy-2-naphthoyl-CoA. 2-Succinylbenzoyl-CoA <=> 1,4-Dihydroxy-2-naphthoyl-CoA + H2O (R07263, EC 4.1.3.36). Catalysed by naphthoate synthase: menB (jk1870).
7. 1,4-Dihydroxy-2-naphthoyl-CoA => 1,4-Dihydroxy-2-naphthoate. 1,4-Dihydroxy-2-naphthoyl-CoA + H2O <=> 1,4-Dihydroxy-2-naphthoate + CoA (R07262, EC 3.1.2.28). Catalysed by 1,4-dihydroxy-2-naphthoyl-CoA hydrolase: jk0913.
8. 1,4-Dihydroxy-2-naphthoate + all-trans-Polyprenyl diphosphate => Demethylmenaquinol. all-trans-Polyprenyl diphosphate + 1,4-Dihydroxy-2-naphthoate <=> Demethylmenaquinol + Diphosphate + CO2 (R10757, EC 2.5.1.74). Catalysed by 1,4-dihydroxy-2-naphthoate polyprenyltransferase: menA (jk1877).
9. Demethylmenaquinol => Menaquinol. Demethylmenaquinol + S-Adenosyl-L-methionine <=> Menaquinol + S-Adenosyl-L-homocysteine (R09736, EC 2.1.1.163). Catalysed by demethylmenaquinone methyltransferase / 2-methoxy-6-polyprenyl-1,4-benzoquinol methylase: ubiE (jk1865).

## De novo pyrimidine biosynthesis, glutamine (+ PRPP) => UMP (module M00051, partly present)
1. L-Glutamine => Carbamoyl phosphate. 2 ATP + L-Glutamine + HCO3- + H2O <=> 2 ADP + Orthophosphate + L-Glutamate + Carbamoyl phosphate (R00575, EC 6.3.5.5). Catalysed by carbamoyl-phosphate synthase large subunit: carB (jk1022); carbamoyl-phosphate synthase small subunit: carA (jk1023).
2. Carbamoyl phosphate => N-Carbamoyl-L-aspartate. Carbamoyl phosphate + L-Aspartate <=> Orthophosphate + N-Carbamoyl-L-aspartate (R01397, EC 2.1.3.2). Catalysed by aspartate carbamoyltransferase catalytic subunit: pyrB (jk1025).
3. N-Carbamoyl-L-aspartate => (S)-Dihydroorotate. (S)-Dihydroorotate + H2O <=> N-Carbamoyl-L-aspartate (R01993, EC 3.5.2.3). Catalysed by dihydroorotase: pyrC (jk1024).
4. (S)-Dihydroorotate => Orotate. (S)-Dihydroorotate + Quinone <=> Orotate + Hydroquinone (R01868, EC 1.3.5.2). Catalysed by dihydroorotate dehydrogenase: pyrD2 (jk0365), pyrD1 (jk0959).
5. Orotate + 5-Phospho-alpha-D-ribose 1-diphosphate => Orotidine 5'-phosphate. Orotidine 5'-phosphate + Diphosphate <=> Orotate + 5-Phospho-alpha-D-ribose 1-diphosphate (R01870, EC 2.4.2.10). Catalysed by orotate phosphoribosyltransferase: pyrE (jk0213).
6. Orotidine 5'-phosphate => UMP. Orotidine 5'-phosphate <=> UMP + CO2 (R00965, EC 4.1.1.23). Catalysed by orotidine-5'-phosphate decarboxylase: pyrF (jk1021).

## Thiamine biosynthesis, prokaryotes, AIR (+ DXP/glycine) => TMP/TPP (module M00895, partly present)
1. Sulfur-carrier protein => Adenylyl-[sulfur-carrier protein]. Reaction R07459. No gene is listed for this step.
2. Adenylyl-[sulfur-carrier protein] => Thiocarboxy-[sulfur-carrier protein]. Reaction R07461. No gene is listed for this step.
3. New starting compound: Glycine => Iminoglycine. Glycine + Oxygen <=> Iminoglycine + Hydrogen peroxide (R07463, EC 1.4.3.19). Catalysed by glycine oxidase: thiO (jk0852).
4. 1-Deoxy-D-xylulose 5-phosphate + Iminoglycine + Thiocarboxy-[sulfur-carrier protein] => 2-[(2R,5Z)-2-Carboxy-4-methylthiazol-5(2H)-ylidene]ethyl phosphate. 1-Deoxy-D-xylulose 5-phosphate + Iminoglycine + Thiocarboxy-[sulfur-carrier protein] <=> 2-[(2R,5Z)-2-Carboxy-4-methylthiazol-5(2H)-ylidene]ethyl phosphate + Sulfur-carrier protein + 2 H2O (R10247, EC 2.8.1.10). Catalysed by thiazole synthase: thiG (jk0850).
5. 2-[(2R,5Z)-2-Carboxy-4-methylthiazol-5(2H)-ylidene]ethyl phosphate => 2-(2-Carboxy-4-methylthiazol-5-yl)ethyl phosphate. Reaction R09977. No gene is listed for this step.
6. New starting compound: Aminoimidazole ribotide => 4-Amino-2-methyl-5-(phosphooxymethyl)pyrimidine. Aminoimidazole ribotide + S-Adenosyl-L-methionine <=> 4-Amino-2-methyl-5-(phosphooxymethyl)pyrimidine + 5'-Deoxyadenosine + L-Methionine + Formate + CO (R03472, EC 4.1.99.17). Catalysed by phosphomethylpyrimidine synthase: thiC (jk0855).
7. 4-Amino-2-methyl-5-(phosphooxymethyl)pyrimidine => 4-Amino-5-hydroxymethyl-2-methylpyrimidine diphosphate. ATP + 4-Amino-2-methyl-5-(phosphooxymethyl)pyrimidine <=> ADP + 4-Amino-5-hydroxymethyl-2-methylpyrimidine diphosphate (R04509, EC 2.7.4.7). Catalysed by hydroxymethylpyrimidine/phosphomethylpyrimidine kinase: thiD (jk0297).
8. 4-Amino-5-hydroxymethyl-2-methylpyrimidine diphosphate + 2-(2-Carboxy-4-methylthiazol-5-yl)ethyl phosphate => Thiamin monophosphate. 4-Amino-5-hydroxymethyl-2-methylpyrimidine diphosphate + 2-(2-Carboxy-4-methylthiazol-5-yl)ethyl phosphate <=> Thiamin monophosphate + Diphosphate + CO2 (R10712, EC 2.5.1.3). Catalysed by thiamine-phosphate pyrophosphorylase: thiE (jk0854).
9. Thiamin monophosphate => Thiamin diphosphate. ATP + Thiamin monophosphate <=> ADP + Thiamin diphosphate (R00617, EC 2.7.4.16). Catalysed by thiamine-monophosphate kinase: thiL (jk1215).

## NAD biosynthesis, aspartate => quinolinate => NAD (module M00115, partly present)
1. L-Aspartate => Iminoaspartate. Reaction R00481 or R07410 or R07407. No gene is listed for this step.
2. Iminoaspartate => Quinolinate. Quinolinate + 2 H2O + Orthophosphate <=> Iminoaspartate + Glycerone phosphate (R04292, EC 2.5.1.72). Catalysed by quinolinate synthase: nadA (jk0783).
3. Quinolinate => Nicotinate D-ribonucleotide. Nicotinate D-ribonucleotide + Diphosphate + CO2 <=> Quinolinate + 5-Phospho-alpha-D-ribose 1-diphosphate (R03348, EC 2.4.2.19). Catalysed by nicotinate-nucleotide pyrophosphorylase (carboxylating): nadC (jk0784).
4. Nicotinate D-ribonucleotide => Deamino-NAD+. ATP + Nicotinate D-ribonucleotide <=> Diphosphate + Deamino-NAD+ (R03005, EC 2.7.7.18). Catalysed by nicotinate-nucleotide adenylyltransferase: nadD (jk0567).
5. Deamino-NAD+ => NAD+. ATP + Deamino-NAD+ + Ammonia <=> AMP + Diphosphate + NAD+ (R00189, EC 6.3.1.5). Catalysed by NAD+ synthase: nadE (jk0474).

## Pantothenate biosynthesis, valine/L-aspartate => pantothenate (module M00119, partly present)
1. L-Valine <=> 3-Methyl-2-oxobutanoic acid. L-Valine + 2-Oxoglutarate <=> 3-Methyl-2-oxobutanoic acid + L-Glutamate (R01214, EC 2.6.1.42). Catalysed by branched-chain amino acid aminotransferase: ilvE (jk0710).
2. 3-Methyl-2-oxobutanoic acid => 2-Dehydropantoate. 5,10-Methylenetetrahydrofolate + 3-Methyl-2-oxobutanoic acid + H2O <=> Tetrahydrofolate + 2-Dehydropantoate (R01226, EC 2.1.2.11). Catalysed by 3-methyl-2-oxobutanoate hydroxymethyltransferase: panB (jk0674).
3. 2-Dehydropantoate => (R)-Pantoate. Reaction R02472. No gene is listed for this step.
4. New starting compound: L-Aspartate => beta-Alanine. L-Aspartate <=> beta-Alanine + CO2 (R00489, EC 4.1.1.11). Catalysed by aspartate 1-decarboxylase: panD (jk0292).
5. (R)-Pantoate + beta-Alanine => Pantothenate. ATP + (R)-Pantoate + beta-Alanine <=> AMP + Diphosphate + Pantothenate (R02473, EC 6.3.2.1). Catalysed by pantoate--beta-alanine ligase: panC (jk0286).

## Molybdenum cofactor biosynthesis, GTP => molybdenum cofactor (module M00880, partly present)
1. GTP => (8S)-3',8-Cyclo-7,8-dihydroguanosine 5'-triphosphate. GTP + S-Adenosyl-L-methionine + Reduced acceptor <=> (8S)-3',8-Cyclo-7,8-dihydroguanosine 5'-triphosphate + 5'-Deoxyadenosine + L-Methionine + Acceptor (R09394, EC 4.1.99.22). Catalysed by GTP 3',8-cyclase: moaA (jk1598).
2. (8S)-3',8-Cyclo-7,8-dihydroguanosine 5'-triphosphate => Precursor Z. (8S)-3',8-Cyclo-7,8-dihydroguanosine 5'-triphosphate + H2O <=> Precursor Z + Diphosphate (R11372, EC 4.6.1.17). Catalysed by cyclic pyranopterin monophosphate synthase: moaC (jk1594).
3. Precursor Z => Molybdopterin. Precursor Z + 2 Thiocarboxy-[sulfur-carrier protein] <=> Molybdopterin + 2 Sulfur-carrier protein (R09395, EC 2.8.1.12). Catalysed by molybdopterin synthase catalytic subunit: moaE (jk1597).
4. Molybdopterin => Adenylated molybdopterin. Reaction R09726. No gene is listed for this step.
5. Adenylated molybdopterin => Molybdoenzyme molybdenum cofactor. Adenylated molybdopterin + Molybdate <=> Molybdoenzyme molybdenum cofactor + AMP + H2O (R09735, EC 2.10.1.1). Catalysed by molybdopterin molybdotransferase: moeA1 (jk1524), moeA2 (jk1595).

## Further reactions
  Uroporphyrinogen III => Precorrin 2. 2 S-Adenosyl-L-methionine + Uroporphyrinogen III <=> 2 S-Adenosyl-L-homocysteine + Precorrin 2 (R03194, EC 2.1.1.107). Catalysed by uroporphyrin-III C-methyltransferase: cobA (jk1149); uroporphyrinogen III methyltransferase / synthase: hemD.
  3-Ketoglutaryl-[acp] methyl ester => 3-Hydroxyglutaryl-[acp] methyl ester. 3-Ketoglutaryl-[acp] methyl ester + NADPH + H+ <=> 3-Hydroxyglutaryl-[acp] methyl ester + NADP+ (R10116, EC 1.1.1.100). Catalysed by 3-oxoacyl-[acyl-carrier protein] reductase: fabG2 (jk0822).
  3-Ketopimeloyl-[acp] methyl ester => 3-Hydroxypimeloyl-[acp] methyl ester. 3-Ketopimeloyl-[acp] methyl ester + NADPH + H+ <=> 3-Hydroxypimeloyl-[acp] methyl ester + NADP+ (R10120, EC 1.1.1.100). Catalysed by 3-oxoacyl-[acyl-carrier protein] reductase: fabG2.
  2-Methoxy-6-all-trans-polyprenyl-1,4-benzoquinol => 5-Methoxy-2-methyl-3-(all-trans-polyprenyl)benzene-1,4-diol. S-Adenosyl-L-methionine + 2-Methoxy-6-all-trans-polyprenyl-1,4-benzoquinol <=> S-Adenosyl-L-homocysteine + 5-Methoxy-2-methyl-3-(all-trans-polyprenyl)benzene-1,4-diol (R09737, EC 2.1.1.201). Catalysed by demethylmenaquinone methyltransferase / 2-methoxy-6-polyprenyl-1,4-benzoquinol methylase: ubiE.
  Dimethylbenzimidazole => N1-(5-Phospho-alpha-D-ribosyl)-5,6-dimethylbenzimidazole. Nicotinate D-ribonucleotide + Dimethylbenzimidazole <=> Nicotinate + N1-(5-Phospho-alpha-D-ribosyl)-5,6-dimethylbenzimidazole + H+ (R04148, EC 2.4.2.21). Catalysed by nicotinate-nucleotide--dimethylbenzimidazole phosphoribosyltransferase: cobT (jk0711).
  N1-(5-Phospho-alpha-D-ribosyl)-5,6-dimethylbenzimidazole => alpha-Ribazole. N1-(5-Phospho-alpha-D-ribosyl)-5,6-dimethylbenzimidazole + H2O <=> alpha-Ribazole + Orthophosphate (R04594, EC 3.1.3.73). Catalysed by ribonuclease H / adenosylcobalamin/alpha-ribazole phosphatase: rnhA (jk0669).
  D-Fructose 6-phosphate => D-Mannose 6-phosphate. D-Mannose 6-phosphate <=> D-Fructose 6-phosphate (R00772, EC 5.3.1.8). Catalysed by mannose-6-phosphate isomerase: manA (jk1640).
  D-Mannose 1-phosphate => GDP-mannose. GTP + D-Mannose 1-phosphate <=> Diphosphate + GDP-mannose (R00885, EC 2.7.7.13). Catalysed by mannose-1-phosphate guanylyltransferase: jk1645.
  D-Glucose 1-phosphate => UDP-glucose. UTP + D-Glucose 1-phosphate <=> Diphosphate + UDP-glucose (R00289, EC 2.7.7.9). Catalysed by UTP--glucose-1-phosphate uridylyltransferase: galU (jk1525).
  UDP-glucose => UDP-glucuronate. UDP-glucose + H2O + 2 NAD+ <=> UDP-glucuronate + 2 NADH + 2 H+ (R00286, EC 1.1.1.22). Catalysed by UDPglucose 6-dehydrogenase: udgA (jk0173).
  2-Oxo-3-hydroxy-4-phosphobutanoate <=> O-Phospho-4-hydroxy-L-threonine. O-Phospho-4-hydroxy-L-threonine + 2-Oxoglutarate <=> 2-Oxo-3-hydroxy-4-phosphobutanoate + L-Glutamate (R05085, EC 2.6.1.52). Catalysed by phosphoserine aminotransferase: serC (jk0425).
  Dethiobiotin => Biotin. Dethiobiotin + Sulfur donor + 2 S-Adenosyl-L-methionine + 2 e- + 2 H+ <=> Biotin + 2 L-Methionine + 2 5'-Deoxyadenosine (R01078, EC 2.8.1.6). Catalysed by biotin synthase: bioB (jk0682).
  D-Ribose 5-phosphate + D-Glyceraldehyde 3-phosphate + L-Glutamine => Pyridoxal phosphate. D-Ribose 5-phosphate + D-Glyceraldehyde 3-phosphate + L-Glutamine <=> Pyridoxal phosphate + L-Glutamate + 3 H2O + Orthophosphate (R10089, EC 4.3.3.6). Catalysed by pyridoxal 5'-phosphate synthase pdxS subunit: jk1060; pyridoxal 5'-phosphate synthase pdxT subunit: jk1058.
  Chorismate => 4-Amino-4-deoxychorismate. Chorismate + L-Glutamine <=> 4-Amino-4-deoxychorismate + L-Glutamate (R01716, EC 2.6.1.85). Catalysed by para-aminobenzoate synthetase component II: pabA (jk0036); para-aminobenzoate synthetase component I: pabB (jk0031).
  4-Amino-4-deoxychorismate => 4-Aminobenzoate. 4-Amino-4-deoxychorismate <=> 4-Aminobenzoate + Pyruvate (R05553, EC 4.1.3.38). Catalysed by 4-amino-4-deoxychorismate lyase: jk0373.
  Heme => Heme O. Heme + H2O + trans,trans-Farnesyl diphosphate <=> Heme O + Diphosphate (R07411, EC 2.5.1.141). Catalysed by heme o synthase: ctaB (jk0991).
  Heme O => Heme A. Heme O + H2O + 2 Acceptor <=> Heme A + 2 Reduced acceptor (R07412, EC 1.17.99.9). Catalysed by heme a synthase: ctaA (jk0989).
  GTP => 7,8-Dihydroneopterin 3'-triphosphate. GTP + H2O <=> 7,8-Dihydroneopterin 3'-triphosphate + Formate (R00424, EC 3.5.4.16). Catalysed by GTP cyclohydrolase IA: folE.
  4-Methyl-5-(2-phosphooxyethyl)thiazole + 4-Amino-5-hydroxymethyl-2-methylpyrimidine diphosphate => Thiamin monophosphate. 4-Amino-5-hydroxymethyl-2-methylpyrimidine diphosphate + 4-Methyl-5-(2-phosphooxyethyl)thiazole <=> Diphosphate + Thiamin monophosphate (R03223, EC 2.5.1.3). Catalysed by thiamine-phosphate pyrophosphorylase: thiE.
  NAD+ => NADP+. ATP + NAD+ <=> ADP + NADP+ (R00104, EC 2.7.1.23). Catalysed by NAD+ kinase: ppnK (jk0865).
  Dihydrofolate <=> Folate. Dihydrofolate + NAD+ <=> Folate + NADH + H+ (R02235, EC 1.5.1.3). Catalysed by dihydrofolate reductase: folA.
  Folate => Tetrahydrofolate. Tetrahydrofolate + 2 NAD+ <=> Folate + 2 NADH + 2 H+ (R00937, EC 1.5.1.3). Catalysed by dihydrofolate reductase: folA.
  Tetrahydrofolate <=> THF-L-glutamate. ATP + Tetrahydrofolate + L-Glutamate <=> ADP + Orthophosphate + THF-L-glutamate (R00942, EC 6.3.2.17). Catalysed by dihydrofolate synthase / folylpolyglutamate synthase: folC.
  Folate => Tetrahydrofolate. Tetrahydrofolate + 2 NADP+ <=> Folate + 2 NADPH + 2 H+ (R00940, EC 1.5.1.3). Catalysed by dihydrofolate reductase: folA.
  Dihydrofolate <=> Folate. Dihydrofolate + NADP+ <=> Folate + NADPH + H+ (R02236, EC 1.5.1.3). Catalysed by dihydrofolate reductase: folA.
  4-Amino-5-hydroxymethyl-2-methylpyrimidine => 4-Amino-2-methyl-5-(phosphooxymethyl)pyrimidine. ATP + 4-Amino-5-hydroxymethyl-2-methylpyrimidine <=> ADP + 4-Amino-2-methyl-5-(phosphooxymethyl)pyrimidine (R03471, EC 2.7.1.49). Catalysed by hydroxymethylpyrimidine/phosphomethylpyrimidine kinase: thiD.
  Enzyme N6-(dihydrolipoyl)lysine <=> Enzyme N6-(lipoyl)lysine. Enzyme N6-(dihydrolipoyl)lysine + NAD+ <=> Enzyme N6-(lipoyl)lysine + NADH + H+ (R07618, EC 1.8.1.4). Catalysed by dihydrolipoyl dehydrogenase: lpd (jk1936).
  L-Methionine => S-Adenosyl-L-methionine. Orthophosphate + Diphosphate + S-Adenosyl-L-methionine <=> ATP + L-Methionine + H2O (R00177, EC 2.5.1.6). Catalysed by S-adenosylmethionine synthetase: metK (jk1016).
  Nicotinamide => Nicotinate. Nicotinamide + H2O <=> Nicotinate + Ammonia (R01268, EC 3.5.1.19). Catalysed by nicotinamidase/pyrazinamidase: pncA (jk1464).
  Nicotinate => Nicotinate D-ribonucleotide. Nicotinate D-ribonucleotide + Diphosphate + ADP + Orthophosphate <=> Nicotinate + 5-Phospho-alpha-D-ribose 1-diphosphate + ATP + H2O + H+ (R01724, EC 6.3.4.21). Catalysed by nicotinate phosphoribosyltransferase: jk0492.
  L-Cysteine => [Enzyme]-S-sulfanylcysteine. [Enzyme]-cysteine + L-Cysteine <=> [Enzyme]-S-sulfanylcysteine + L-Alanine (R07460, EC 2.8.1.7). Catalysed by cysteine desulfurase: iscS (jk1321).
  7,8-Dihydrobiopterin => Tetrahydrobiopterin. Tetrahydrobiopterin + NADP+ <=> 7,8-Dihydrobiopterin + NADPH + H+ (R11765, EC 1.5.1.3). Catalysed by dihydrofolate reductase: folA.
  THF-polyglutamate <=> THF-polyglutamate. ATP + THF-polyglutamate(n) + L-Glutamate <=> ADP + Orthophosphate + THF-polyglutamate(n+1) (R04241, EC 6.3.2.17). Catalysed by dihydrofolate synthase / folylpolyglutamate synthase: folC.

## Modules complete in this genome
  Tetrahydrofolate biosynthesis, GTP => THF (M00126)
  Adenine ribonucleotide biosynthesis, IMP => ADP,ATP (M00049)
  Pyrimidine ribonucleotide biosynthesis, UMP => UDP/UTP,CDP/CTP (M00052)
  C1-unit interconversion, prokaryotes (M00140)
  Coenzyme A biosynthesis, pantothenate => CoA (M00120)
  Lipoic acid biosynthesis, plants and bacteria, octanoyl-ACP => dihydrolipoyl-E2/H (M00881)
  Heme biosynthesis, bacteria, glutamyl-tRNA => coproporphyrin III => heme (M00926)
  Pyridoxal phosphate biosynthesis, R5P + glyceraldehyde-3P + glutamine => pyridoxal-P (M00916)
